Pathway: Mismatch repair - Serratia sp. Tan611
KEGG pathway sert03430
Organism: Serratia sp. Tan611 (Prokaryotes > Bacteria > Enterobacteria > Serratia)
Genes are placed on KEGG's reference pathway by orthology. The organism may not use every step.
Only part of this genome's gene assignments is listed here.
Class: Genetic Information Processing > Replication and repair

DNA mismatch repair (MMR) is a highly conserved biological pathway that plays a key role in maintaining genomic stability. MMR corrects DNA mismatches generated during DNA replication, thereby preventing mutations from becoming permanent in dividing cells. MMR also suppresses homologous recombination and was recently shown to play a role in DNA damage signaling. Defects in MMR are associated with genome-wide instability, predisposition to certain types of cancer including HNPCC, resistance to certain chemotherapeutic agents, and abnormalities in meiosis and sterility in mammalian systems. The Escherichia coli MMR pathway has been extensively studied and is well characterized. In E. coli, the mismatch-activated MutS-MutL-ATP complex licenses MutH to incise the nearest unmethylated GATC sequence. UvrD and an exonuclease generate a gap. This gap is filled by pol III and DNA ligase. The GATC sites are then methylated by Dam. Several human MMR proteins have been identified based on their homology to E. coli MMR proteins. These include human homologs of MutS and MutL. Although E. coli MutS and MutL proteins are homodimers, human MutS and MutL homologs are heterodimers. The role of hemimethylated dGATC sites as a signal for strand discrimination is not conserved from E. coli to human. Human MMR is presumed to be nick-directed in vivo, and is thought to discriminate daughter and template strands using a strand-specific nick.

Genes
  sbcB (TAN611_3174): exodeoxyribonuclease I [K01141; EC 3.1.11.1]
  ligA (TAN611_3427): DNA ligase (NAD+) [K01972; EC 6.5.1.2]
  ligB (TAN611_4744): DNA ligase (NAD+) [K01972; EC 6.5.1.2]
  dnaE (TAN611_3729): DNA polymerase III subunit alpha [K02337; EC 2.7.7.7]
  dnaN (TAN611_0002): DNA polymerase III subunit beta [K02338; EC 2.7.7.7]
  holA (TAN611_1187): DNA polymerase III subunit delta [K02340; EC 2.7.7.7]
  holB (TAN611_1992): DNA polymerase III subunit delta' [K02341; EC 2.7.7.7]
  dnaQ (TAN611_0935): DNA polymerase III epsilon subunit [K02342; EC 2.7.7.7]
  dnaX (TAN611_1127): DNA polymerase III subunit gamma/tau [K02343; EC 2.7.7.7]
  holD (TAN611_0666): DNA polymerase III subunit psi [K02344; EC 2.7.7.7]
  holE (TAN611_0339): DNA polymerase III subunit theta [K02345; EC 2.7.7.7]
  holE (TAN611_2790): DNA polymerase III subunit theta [K02345; EC 2.7.7.7]
  ssb (TAN611_0302): single-strand DNA-binding protein [K03111]
  ssb (TAN611_4367): single-strand DNA-binding protein [K03111]
  mutS (TAN611_0857): DNA mismatch repair protein MutS [K03555]
  mutL (TAN611_0395): DNA mismatch repair protein MutL [K03572]
  mutH (TAN611_3780): DNA mismatch repair protein MutH [K03573]
  xseA (TAN611_3574): exodeoxyribonuclease VII large subunit [K03601; EC 3.1.11.6]
  xseB (TAN611_1066): exodeoxyribonuclease VII small subunit [K03602; EC 3.1.11.6]
  uvrD (TAN611_0146): ATP-dependent DNA helicase UvrD/PcrA/SRS2 [K03657; EC 5.6.2.4]
  recJ (TAN611_3867): single-stranded-DNA-specific exonuclease [K07462; EC 3.1.-.-]
  exoX (TAN611_2792): exodeoxyribonuclease X [K10857; EC 3.1.11.-]
